SRR9219909.asm1 (Gibbons-Lab/2021_microbiome_course_data): Transport (part 1 of 2)
Organism: an organism or community that the file does not name
159 reactions and 129 genes.
The model file names no subsystems; reactions are grouped by the subsystem or pathway that their identifiers have in BiGG, VMH, KEGG or MetaCyc, so a group may be only a fragment of its pathway.

1. 2 Phosphoglycolate transport inout via proton symport (2PGLYCt6)
   2-Phosphoglycolate [extracellular space] + H+ [extracellular space] <=> 2-Phosphoglycolate [cytosol] + H+ [cytosol]

2. 3 methylbutanoic acid transport H symport (3MBAt6)
   3 methylbutanoic acid [cytosol] + H+ [cytosol] <=> 3 methylbutanoic acid [extracellular space] + H+ [extracellular space]

3. MNXR68734 (4HBAt)
   4-Hydroxy-benzyl alcohol [extracellular space] <=> 4-Hydroxy-benzyl alcohol [cytosol]

4. Trans-4-Hydroxy-L-proline transport (transport mechanism unknown - evidence from biolog data) (4HPRO_LT_Et)
   Trans 4 Hydroxy L proline [extracellular space] <=> Trans 4 Hydroxy L proline [cytosol]

5. Acetoacetate transport (transport mechanism unknown - evidence from biolog data) (ACAC_Et)
   Acetoacetate [extracellular space] <=> Acetoacetate [cytosol]

6. N-Acetyl-D-glucosamine transport via PEP:Pyr PTS (ACGApts)
   N-Acetyl-D-glucosamine [extracellular space] + Phosphoenolpyruvate [cytosol] => N-Acetyl-D-glucosamine 6-phosphate [cytosol] + Pyruvate [cytosol]
   Genes: k141_134_281 or k141_134_78 or (k141_134_281 and k141_134_78)

7. Galactose transport via PTS (GALpts)
   D-Galactose [extracellular space] + Phosphoenolpyruvate [cytosol] <=> D-Galactose 6-phosphate [cytosol] + Pyruvate [cytosol]
   Genes: k141_134_281

8. L-alanine transport via ABC system (ALAabc)
   L-Alanine [extracellular space] + ATP [cytosol] + H2O [cytosol] => ADP [cytosol] + L-Alanine [cytosol] + H+ [cytosol] + Phosphate [cytosol]
   Genes: k141_247_126 or k141_247_127 or k141_247_348 or k141_36_2 or k141_36_3 or (k141_255_18 and k141_255_19 and k141_255_20 and k141_255_21)

9. Arbutin transport via PEPPyr PTS (ARBTpts)
   Arbutin [extracellular space] + Phosphoenolpyruvate [cytosol] => Arbutin 6-phosphate [cytosol] + Pyruvate [cytosol]
   Genes: k141_134_281 or (k141_134_281 and k141_134_78)

10. L-arabinose transport via ABC system (ARBabc), EC 3.6.3.17
   L-Arabinose [extracellular space] + ATP [cytosol] + H2O [cytosol] => ADP [cytosol] + L-Arabinose [cytosol] + H+ [cytosol] + Phosphate [cytosol]
   Genes: k141_36_7 and k141_45_21 and k141_78_102

11. L-arabinose transport via proton symport (ARBt2r)
   L-Arabinose [extracellular space] + H+ [extracellular space] => L-Arabinose [cytosol] + H+ [cytosol]
   Genes: k141_139_224 or k141_36_8

12. L-ascorbate transport via PEP:Pyr PTS (ASCBpts)
   L-Ascorbate [extracellular space] + Phosphoenolpyruvate [cytosol] => L-ascorbate-6-phosphate [cytosol] + Pyruvate [cytosol]
   Genes: k141_134_281 and k141_134_285

13. L-aspartate transport via ABC system (ASPabc), EC 3.6.3.21
   L-Aspartate [extracellular space] + ATP [cytosol] + H2O [cytosol] => ADP [cytosol] + L-Aspartate [cytosol] + H+ [cytosol] + Phosphate [cytosol]
   Genes: k141_247_126 or k141_247_127 or k141_247_348 or k141_36_2 or k141_36_3 or (k141_247_126 and k141_247_127) or (k141_247_128 and k141_41_17)

14. Beta Alanine transport in via proton symport (BALAt2r)
   Beta-Alanine [extracellular space] + H+ [extracellular space] => Beta-Alanine [cytosol] + H+ [cytosol]
   Genes: k141_78_88

15. Biotin ABC transporter (BTNt)
   ATP [cytosol] + Biotin [extracellular space] + H2O [cytosol] => ADP [cytosol] + Biotin [cytosol] + H+ [cytosol] + Phosphate [cytosol]
   Genes: k141_247_549

16. Calcium efflux  via ABC system (CA2abc1), EC 3.6.3.8
   ATP [cytosol] + Calcium [cytosol] + H2O [cytosol] => ADP [cytosol] + Calcium [extracellular space] + H+ [cytosol] + Phosphate [cytosol]
   Genes: k141_44_3

17. Cadmium transport out via ABC system (CD2abc1), EC 3.6.3.3, 3.6.3.46
   ATP [cytosol] + Cadmium [cytosol] + H2O [cytosol] => ADP [cytosol] + Cadmium [extracellular space] + H+ [cytosol] + Phosphate [cytosol]
   Genes: k141_121_22 or k141_175_25

18. Cellobiose transport via ATP transporter (CELLBabc)
   ATP [cytosol] + Cellobiose [extracellular space] + H2O [cytosol] => ADP [cytosol] + Cellobiose [cytosol] + H+ [cytosol] + Phosphate [cytosol]
   Genes: (k141_134_145 and k141_134_146) or (k141_134_143 and k141_134_146 and k141_134_147)

19. Choline transport via ABC system (CHLabc)
   ATP [cytosol] + Choline [extracellular space] + H2O [cytosol] => ADP [cytosol] + Choline [cytosol] + H+ [cytosol] + Phosphate [cytosol]
   Genes: k141_139_74 or k141_247_393

20. COAt
   CoA [extracellular space] <=> CoA [cytosol]

21. L-cysteine transport via ABC system (CYSabc), EC 3.6.3.21
   ATP [cytosol] + L-Cysteine [extracellular space] + H2O [cytosol] => ADP [cytosol] + L-Cysteine [cytosol] + H+ [cytosol] + Phosphate [cytosol]
   Genes: k141_247_126 or k141_247_127 or k141_247_348 or k141_36_2 or k141_36_3 or (k141_247_126 and k141_36_3)

22. D-alanine transport via proton symport (DALAt2r)
   D-Alanine [extracellular space] + H+ [extracellular space] => D-Alanine [cytosol] + H+ [cytosol]
   Genes: k141_134_378 or k141_134_386

23. Dextrin transport in via proton symport (DEXTRINt2)
   Dextrin [extracellular space] + H+ [extracellular space] => Dextrin [cytosol] + H+ [cytosol]

24. Dipeptide transport via ABC system  ala asp (DIPEPabc1)
   Ala L asp L [extracellular space] + ATP [cytosol] + H2O [cytosol] => ADP [cytosol] + Ala L asp L [cytosol] + H+ [cytosol] + Phosphate [cytosol]
   Genes: k141_134_146 and k141_139_117 and k141_139_91

25. Dipeptide transport via ABC system  gly glu (DIPEPabc10)
   ATP [cytosol] + Gly glu L [extracellular space] + H2O [cytosol] => ADP [cytosol] + Gly glu L [cytosol] + H+ [cytosol] + Phosphate [cytosol]
   Genes: k141_134_146 and k141_139_117 and k141_139_91

26. Dipeptide transport via ABC system  met ala (DIPEPabc12)
   ATP [cytosol] + H2O [cytosol] + Met L ala L C8H16N2O3S [extracellular space] => ADP [cytosol] + H+ [cytosol] + Met L ala L C8H16N2O3S [cytosol] + Phosphate [cytosol]
   Genes: k141_134_146 and k141_139_117 and k141_139_91

27. Dipeptide transport via ABC system  gly asp (DIPEPabc13)
   ATP [cytosol] + Gly asp L [extracellular space] + H2O [cytosol] => ADP [cytosol] + Gly asp L [cytosol] + H+ [cytosol] + Phosphate [cytosol]
   Genes: k141_134_146 and k141_139_117 and k141_139_91

28. Dipeptide transport via ABC system  gly pro L (DIPEPabc14)
   ATP [cytosol] + Gly pro L C7H12N2O3 [extracellular space] + H2O [cytosol] => ADP [cytosol] + Gly pro L C7H12N2O3 [cytosol] + H+ [cytosol] + Phosphate [cytosol]
   Genes: k141_134_146 and k141_139_117 and k141_139_91

29. Dipeptide transport via ABC system  cgly (DIPEPabc15)
   ATP [cytosol] + Cys Gly [extracellular space] + H2O [cytosol] => ADP [cytosol] + Cys Gly [cytosol] + H+ [cytosol] + Phosphate [cytosol]
   Genes: k141_134_146 and k141_139_117 and k141_139_91

30. Dipeptide transport via ABC system  ala glu (DIPEPabc3)
   Ala L glu L [extracellular space] + ATP [cytosol] + H2O [cytosol] => ADP [cytosol] + Ala L glu L [cytosol] + H+ [cytosol] + Phosphate [cytosol]
   Genes: k141_134_146 and k141_139_117 and k141_139_91

31. Dipeptide transport via ABC system  gly asn (DIPEPabc8)
   ATP [cytosol] + Gly asn L [extracellular space] + H2O [cytosol] => ADP [cytosol] + Gly asn L [cytosol] + H+ [cytosol] + Phosphate [cytosol]
   Genes: k141_134_146 and k141_139_117 and k141_139_91

32. 5-Deoxy-D-ribose transport by diffusion (DRIBtex_1)
   5'-deoxyribose [cytosol] => 5'-deoxyribose [extracellular space]

33. D-serine transport via proton symport (DSERt2)
   H+ [extracellular space] + D-Serine [extracellular space] => H+ [cytosol] + D-Serine [cytosol]
   Genes: k141_134_378 or k141_134_386

34. 1-deoxy-d-xyluose transport (DXYLUDtex)
   1-deoxy-D-xylulose [extracellular space] <=> 1-deoxy-D-xylulose [periplasm]

35. Iron (II) transport via ABC system (FE2abc)
   ATP [cytosol] + Fe2+ [extracellular space] + H2O [cytosol] => ADP [cytosol] + Fe2+ [cytosol] + H+ [cytosol] + Phosphate [cytosol]
   Genes: k141_247_170 or k141_247_231 or k141_247_495

36. Iron (III) transport via ABC system (FE3abc), EC 3.6.3.30
   ATP [cytosol] + Iron (Fe3+) [extracellular space] + H2O [cytosol] => ADP [cytosol] + Iron (Fe3+) [cytosol] + H+ [cytosol] + Phosphate [cytosol]
   Genes: k141_134_233 or k141_134_258 or k141_139_74 or k141_247_324 or k141_78_18

37. Ferric iron uptake, plasma membrane (FE3t)
   Iron (Fe3+) [extracellular space] <=> Iron (Fe3+) [cytosol]
   Genes: k141_134_368

38. Iron  III  dicitrate transport via ABC system (FEDCabc)
   ATP [cytosol] + 2 Citrate [extracellular space] + Iron (Fe3+) [extracellular space] + H2O [cytosol] => ADP [cytosol] + 2 Citrate [cytosol] + Iron (Fe3+) [cytosol] + H+ [cytosol] + Phosphate [cytosol]
   Genes: k141_247_231

39. D-fructose transport via PEP:Pyr PTS (FRUpts)
   D-Fructose [extracellular space] + Phosphoenolpyruvate [cytosol] => D-Fructose 1-phosphate [cytosol] + Pyruvate [cytosol]
   Genes: k141_134_281 or k141_134_285 or (k141_134_281 and k141_134_287)

40. Galactitol transport via PEP:Pyr PTS (GALTpts)
   Galactitol [extracellular space] + Phosphoenolpyruvate [cytosol] => Galactitol 1-phosphate [cytosol] + Pyruvate [cytosol]
   Genes: k141_134_281

41. D-galactose transport via ABC system (GALabc), EC 3.6.3.17
   ATP [cytosol] + D-Galactose [extracellular space] + H2O [cytosol] => ADP [cytosol] + D-Galactose [cytosol] + H+ [cytosol] + Phosphate [cytosol]
   Genes: k141_247_138 or (k141_177_20 and k141_177_21)

42. D galactose transport in via proton symport (GALt2)
   D-Galactose [extracellular space] + H+ [extracellular space] => D-Galactose [cytosol] + H+ [cytosol]
   Genes: k141_43_35

43. D-glucosamine transport via PEP:Pyr PTS (GAMpts)
   D-Glucosamine [extracellular space] + Phosphoenolpyruvate [cytosol] => D-Glucosamine 6-phosphate [cytosol] + Pyruvate [cytosol]
   Genes: k141_134_281 or k141_134_78

44. D gluconate transport via proton symport (GLCNt2ir)
   D Gluconate [extracellular space] + H+ [extracellular space] => D Gluconate [cytosol] + H+ [cytosol]
   Genes: k141_134_249

45. D-gluconate transport via proton symport, reversible (GLCNt2r)
   D-Gluconate [extracellular space] + H+ [extracellular space] => D-Gluconate [cytosol] + H+ [cytosol]
   Genes: k141_134_249

46. D-glucose transport via ABC system (GLCabc), EC 3.6.3.17
   ATP [cytosol] + D-Glucose [extracellular space] + H2O [cytosol] => ADP [cytosol] + D-Glucose [cytosol] + H+ [cytosol] + Phosphate [cytosol]
   Genes: (k141_177_20 and k141_177_21) or (k141_36_7 and k141_45_21) or (k141_134_338 and k141_248_36 and k141_41_9) or (k141_247_4 and k141_36_7 and k141_41_9 and k141_43_20)

47. D-glucose transport via PEP:Pyr PTS (GLCpts)
   D-Glucose [extracellular space] + Phosphoenolpyruvate [cytosol] => D-Glucose 6-phosphate [cytosol] + Pyruvate [cytosol]
   Genes: k141_134_281 or k141_134_78 or (k141_134_281 and k141_134_78)

48. L-glutamine transport via ABC system (GLNabc), EC 3.6.3.21
   ATP [cytosol] + L-Glutamine [extracellular space] + H2O [cytosol] => ADP [cytosol] + L-Glutamine [cytosol] + H+ [cytosol] + Phosphate [cytosol]
   Genes: k141_247_126 or k141_247_127 or k141_247_348 or k141_247_46 or k141_36_2 or k141_36_3 or (k141_247_126 and k141_247_127) or (k141_247_129 and k141_247_46) or (k141_247_32 and k141_255_43 and k141_36_5) or (k141_247_127 and k141_247_31 and k141_247_32 and k141_247_34) or (k141_247_128 and k141_247_129 and k141_247_32 and k141_41_17)

49. Glucan transport via ATP transporter (GLUCAN2abc)
   ATP [cytosol] + Beta-1,3/1,4-glucan (Barley, n=6, Glc beta1->3,4 Glc) [extracellular space] + H2O [cytosol] => ADP [cytosol] + Beta-1,3/1,4-glucan (Barley, n=6, Glc beta1->3,4 Glc) [cytosol] + H+ [cytosol] + Phosphate [cytosol]
   Genes: k141_134_146 and k141_134_147 and k141_247_259

50. Glucan transport via ATP transporter (GLUCANabc)
   ATP [cytosol] + Beta-1,3/1,4-glucan (Barley, n=4, Glc beta1->3,4 Glc) [extracellular space] + H2O [cytosol] => ADP [cytosol] + Beta-1,3/1,4-glucan (Barley, n=4, Glc beta1->3,4 Glc) [cytosol] + H+ [cytosol] + Phosphate [cytosol]
   Genes: k141_134_146 and k141_134_147 and k141_247_259

51. L-glutamate transport via ABC system (GLUabc), EC 3.6.3.21
   ATP [cytosol] + L-Glutamate [extracellular space] + H2O [cytosol] => ADP [cytosol] + L-Glutamate [cytosol] + H+ [cytosol] + Phosphate [cytosol]
   Genes: k141_247_126 or k141_247_127 or k141_247_348 or k141_36_2 or k141_36_3 or (k141_247_126 and k141_247_127) or (k141_247_128 and k141_41_17)

52. Glycine betaine transport via ABC system (GLYBabc)
   ATP [cytosol] + Glycine betaine [extracellular space] + H2O [cytosol] => ADP [cytosol] + Glycine betaine [cytosol] + H+ [cytosol] + Phosphate [cytosol]
   Genes: k141_139_74 or k141_247_393 or k141_247_543 or (k141_139_23 and k141_139_24) or (k141_139_24 and k141_247_543)

53. Sn-Glycerol 3-phosphate transport via ABC system (GLYC3Pabc), EC 3.6.3.20
   ATP [cytosol] + Glycerol 3-phosphate [extracellular space] + H2O [cytosol] => ADP [cytosol] + Glycerol 3-phosphate [cytosol] + H+ [cytosol] + Phosphate [cytosol]
   Genes: (k141_134_337 and k141_134_340 and k141_177_28) or (k141_134_337 and k141_255_6 and k141_41_9)

54. Glycine transport via ABC system (GLYabcpp)
   ATP [cytosol] + Glycine [periplasm] + H2O [cytosol] => ADP [cytosol] + Glycine [cytosol] + H+ [cytosol] + Phosphate [cytosol]
   Genes: (k141_247_128 and k141_247_32 and k141_255_42) or (k141_255_18 and k141_255_19 and k141_255_20 and k141_255_21)

55. Glutathione transport (GTHRDt2_1)
   ATP [cytosol] + Reduced glutathione [extracellular space] + H2O [cytosol] => ADP [cytosol] + Reduced glutathione [cytosol] + H+ [cytosol] + Phosphate [cytosol]
   Genes: k141_139_117 or (k141_139_117 and k141_139_89) or (k141_247_126 and k141_247_127) or (k141_247_126 and k141_36_3) or (k141_139_117 and k141_139_88 and k141_139_89)

56. H2s transport (diffusion) (H2St1)
   Hydrogen sulfide [cytosol] <=> Hydrogen sulfide [extracellular space]
   Genes: none (spontaneous)

57. L-histidine transport via ABC system (HISabc), EC 3.6.3.21
   ATP [cytosol] + H2O [cytosol] + L-Histidine [extracellular space] => ADP [cytosol] + H+ [cytosol] + L-Histidine [cytosol] + Phosphate [cytosol]
   Genes: k141_247_126 or k141_247_127 or k141_247_131 or k141_247_348 or k141_255_43 or k141_36_2 or k141_36_3

58. L histidine reversible transport via proton symport (HISt2r)
   H+ [extracellular space] + L-Histidine [extracellular space] => H+ [cytosol] + L-Histidine [cytosol]
   Genes: k141_78_88

59. Hydroxymethl pyrimidine phosphate ABC transport (HMPPtr)
   4-Amino-5-hydroxymethyl-2-methylpyrimidine [extracellular space] + ATP [cytosol] + H2O [cytosol] => 4-Amino-5-hydroxymethyl-2-methylpyrimidine [cytosol] + ADP [cytosol] + H+ [cytosol] + Phosphate [cytosol]
   Genes: k141_247_536 and k141_247_537

60. Hydroquinone transport inout via proton symport (HQNt6)
   H+ [extracellular space] + Hydroquinone [extracellular space] <=> H+ [cytosol] + Hydroquinone [cytosol]

61. L-isoleucine transport via ABC system (ILEabc)
   ATP [cytosol] + H2O [cytosol] + L-Isoleucine [extracellular space] => ADP [cytosol] + H+ [cytosol] + L-Isoleucine [cytosol] + Phosphate [cytosol]
   Genes: k141_247_126 or k141_247_127 or k141_247_348 or k141_36_2 or k141_36_3 or (k141_255_18 and k141_255_19 and k141_255_20 and k141_255_21)

62. L isoleucine reversible transport via proton symport (ILEt2r)
   H+ [extracellular space] + L-Isoleucine [extracellular space] => H+ [cytosol] + L-Isoleucine [cytosol]
   Genes: k141_247_195 or (k141_247_195 and k141_247_196)

63. Myo-Inositol transport (transport mechanism unknown - evidence from biolog data) (INOST_Et)
   Myo-Inositol [extracellular space] <=> Myo-Inositol [cytosol]

64. Inositol transport in via ABC transport (INSTabc)
   ATP [cytosol] + H2O [cytosol] + Myo-Inositol [extracellular space] => ADP [cytosol] + H+ [cytosol] + Myo-Inositol [cytosol] + Phosphate [cytosol]
   Genes: k141_177_21 and k141_41_9 and k141_43_19

65. Inositol transport in via proton symport (INSTt2)
   H+ [extracellular space] + Myo-Inositol [extracellular space] => H+ [cytosol] + Myo-Inositol [cytosol]
   Genes: k141_139_98

66. Lactose transport via ABC system (import) (LCTSabc)
   ATP [cytosol] + H2O [cytosol] + Lactose [extracellular space] => ADP [cytosol] + H+ [cytosol] + Lactose [cytosol] + Phosphate [cytosol]
   Genes: (k141_134_143 and k141_134_147) or (k141_36_7 and k141_45_21) or (k141_45_21 and k141_45_22)

67. Cysteate transport via ABC system (LCYSTabc)
   L-Cysteate [extracellular space] + ATP [cytosol] + H2O [cytosol] => L-Cysteate [cytosol] + ADP [cytosol] + H+ [cytosol] + Phosphate [cytosol]
   Genes: k141_134_22

68. L-leucine transport via ABC system (LEUabc)
   ATP [cytosol] + H2O [cytosol] + L-Leucine [extracellular space] => ADP [cytosol] + H+ [cytosol] + L-Leucine [cytosol] + Phosphate [cytosol]
   Genes: k141_247_126 or k141_247_127 or k141_247_348 or k141_36_2 or k141_36_3 or (k141_255_18 and k141_255_19 and k141_255_20 and k141_255_21)

69. L leucine reversible transport via proton symport (LEUt2r)
   H+ [extracellular space] + L-Leucine [extracellular space] => H+ [cytosol] + L-Leucine [cytosol]
   Genes: k141_247_195 or k141_247_22 or (k141_247_195 and k141_247_196)

70. Lipoate transport via proton symport (LIPOPBt)
   H+ [extracellular space] + Lipoate [extracellular space] => H+ [cytosol] + Lipoate [cytosol]
   Genes: k141_45_50

71. Laminoribiose transport via ABC-transporter (LMN2abc)
   ATP [cytosol] + H2O [cytosol] + Laminaribiose [extracellular space] => ADP [cytosol] + H+ [cytosol] + Laminaribiose [cytosol] + Phosphate [cytosol]
   Genes: (k141_177_20 and k141_177_21) or (k141_134_143 and k141_134_146 and k141_134_147)

72. MALTHPabc
   ATP [cytosol] + H2O [cytosol] + Maltoheptaose [extracellular space] => ADP [cytosol] + H+ [cytosol] + Maltoheptaose [cytosol] + Phosphate [cytosol]
   Genes: k141_134_338 and k141_248_36 and k141_41_9

73. Maltohexaose transport via ABC system (MALTHXabc)
   ATP [cytosol] + H2O [cytosol] + Maltohexaose [extracellular space] => ADP [cytosol] + H+ [cytosol] + Maltohexaose [cytosol] + Phosphate [cytosol]
   Genes: k141_177_20 and k141_177_21 and k141_41_9

74. Maltotriose transport via ABC system (MALTTRabc), EC 3.6.3
   ATP [cytosol] + H2O [cytosol] + Maltotriose [extracellular space] => ADP [cytosol] + H+ [cytosol] + Maltotriose [cytosol] + Phosphate [cytosol]
   Genes: k141_177_20 or (k141_177_20 and k141_177_21) or (k141_177_20 and k141_177_21 and k141_41_9)

75. Maltose transport via ABC system (MALTabc), EC 3.6.3.19
   ATP [cytosol] + H2O [cytosol] + Maltose [extracellular space] => ADP [cytosol] + H+ [cytosol] + Maltose [cytosol] + Phosphate [cytosol]
   Genes: k141_177_20 or k141_41_9 or (k141_151_7 and k141_175_5) or (k141_177_20 and k141_177_21) or (k141_36_7 and k141_45_21) or (k141_134_338 and k141_248_36 and k141_41_9) or (k141_247_4 and k141_36_7 and k141_41_9 and k141_43_20)

76. Maltose transport via PEP:Pyr PTS (MALTpts)
   Maltose [extracellular space] + Phosphoenolpyruvate [cytosol] => Maltose 6'-phosphate [cytosol] + Pyruvate [cytosol]
   Genes: k141_134_281 or k141_134_78 or (k141_134_281 and k141_134_78)

77. D-Malate transport (transport mechanism unknown - evidence from biolog data) (MAL_D_Et)
   D-Malate [extracellular space] <=> D-Malate [cytosol]

78. Mannobiose transport via ABC transporter (MANBabc)
   ATP [cytosol] + H2O [cytosol] + Mannobiose (beta-1,4) [extracellular space] => ADP [cytosol] + H+ [cytosol] + Mannobiose (beta-1,4) [cytosol] + Phosphate [cytosol]
   Genes: (k141_134_145 and k141_134_146) or (k141_134_145 and k141_134_146 and k141_139_91)

79. Mannotriose transport via ABC transporter (MANTRabc)
   ATP [cytosol] + H2O [cytosol] + Mannotriose (beta-1,4) [extracellular space] => ADP [cytosol] + H+ [cytosol] + Mannotriose (beta-1,4) [cytosol] + Phosphate [cytosol]
   Genes: k141_134_145 and k141_134_146